Skeletal Muscle ['T3(81438)'] (ACabbia/tissueModels-distance): Fructose and mannose metabolism
Organism: an organism or community that the file does not name
12 reactions and 17 genes.
The model file names no subsystems; reactions are grouped by the subsystem or pathway that their identifiers have in BiGG, VMH, KEGG or MetaCyc, so a group may be only a fragment of its pathway.

- ATP(4-) + L-fucose → ADP(3-) + L-fucopyranose 1-phosphate + proton in the cytoplasm. Fucokinase (EC 2.7.1.52), encoded by HGNC:29500.
- L-fucopyranose 1-phosphate + GTP(4-) + proton ⇌ GDP-L-fucose(2-) + diphosphate(3-) in the cytoplasm. fucose-1-phosphate guanylyltransferase (EC 2.7.7.30), encoded by HGNC:19661 or HGNC:3825.
- GDP-4-dehydro-6-deoxy-alpha-D-mannose(2-) + proton + NADPH(4-) → GDP-L-fucose(2-) + NADP(3-) in the cytoplasm. GDP-L-fucose synthase (EC 1.1.1.271), encoded by HGNC:12390.
- D-glucopyranose + proton + NADPH(4-) → NADP(3-) + sorbitol in the cytoplasm. aldose reductase (EC 1.1.1.19, 1.1.1.2, 1.1.1.21), encoded by HGNC:380 or HGNC:381 or HGNC:389.
- NAD(1-) + sorbitol → D-fructose + proton + NADH(2-) in the cytoplasm. sorbitol dehydrogenase (EC 1.1.1.14, 1.1.1.15), encoded by HGNC:11184.
- D-fructose + ITP(3-) → D-fructose 6-phosphate(2-) + proton + IDP(3-) in the cytoplasm. Glycolysis / Glyconeogenesis EC:2.7.1.1, encoded by HGNC:4922 or HGNC:4923 or HGNC:4925.
- ATP(4-) + D-fructose 6-phosphate(2-) → ADP(3-) + beta-D-fructofuranose 2,6-bisphosphate(4-) + proton in the cytoplasm. 6-phosphofructo-2-kinase (EC 2.7.1.105), encoded by HGNC:8872 or HGNC:8873 or HGNC:8874 or HGNC:8875.
- beta-D-fructofuranose 2,6-bisphosphate(4-) + water → D-fructose 6-phosphate(2-) + hydrogenphosphate in the cytoplasm. Fructose-2,6-bisphosphate 2-phosphatase (EC 3.1.3.46), encoded by HGNC:3606 or HGNC:3607 or HGNC:8872 or HGNC:8873 or HGNC:8874 or HGNC:8875.
- dATP(4-) + D-fructose → dADP(3-) + D-fructose 6-phosphate(2-) + proton in the cytoplasm. Glycolysis / Glyconeogenesis EC:2.7.1.1, encoded by HGNC:4922 or HGNC:4923 or HGNC:4925.
- ATP(4-) + D-glyceraldehyde → ADP(3-) + glyceraldehyde 3-phosphate(2-) + proton in the cytoplasm. triokinase (EC 2.7.1.28), no gene assigned.
- ITP(3-) + D-mannose → proton + IDP(3-) + D-mannose 6-phosphate in the cytoplasm. Glycolysis / Glyconeogenesis EC:2.7.1.1, encoded by HGNC:4922 or HGNC:4923 or HGNC:4925.
- dATP(4-) + D-mannose → dADP(3-) + proton + D-mannose 6-phosphate in the cytoplasm. Glycolysis / Glyconeogenesis EC:2.7.1.1, encoded by HGNC:4922 or HGNC:4923 or HGNC:4925.

Genes: HGNC:19661, HGNC:3825, HGNC:3606, HGNC:3607, HGNC:8872, HGNC:8873, HGNC:8874, HGNC:8875, HGNC:29500, HGNC:12390, HGNC:11184, HGNC:380, HGNC:381, HGNC:389, HGNC:4922, HGNC:4923, HGNC:4925